One subsystem of 2702.327 (emmamglass/bacterialvaginosis_interactions), a genome-scale metabolic model of Gardnerella vaginalis: 5 reactions and 5 genes.
The model file names no subsystems; reactions are grouped by the subsystem or pathway that their identifiers have in BiGG, VMH, KEGG or MetaCyc, so a group may be only a fragment of its pathway.
Identifiers like gvg:HMPREF0421_20841 are KEGG genes, often of other species, which seem to stand in for this genome's matching genes.

1. 3,4-Dihydroxyphenylglycolaldehyde Reductase, EC 1.1.1.1
   3,4-Dihydroxymandelaldehyde + NADH + H+ <=> 3,4-Dihydroxyphenylethyleneglycol + NAD  (cytosol)
   Genes: gvg:HMPREF0421_20841 or gvh:HMPREF9231_0240

2. 3-(4-Hydroxyphenyl)pyruvate keto-enol-isomerase, EC 5.3.2.1
   p-hydroxyphenylpyruvate => 4-Hydroxy-enol-phenylpyruvate  (cytosol)
   Genes: nop:Nos7524_1812

3. 3,4-Dihydroxy-L-Phenylalanine:Oxygen 4,5-Oxidoreductase (Recyclizing), EC 1.13.11.-, 1.13.11.29
   L-Dopa + O2 => 4-(L-Alanin-3-yl)-2-hydroxy-cis,cis-muconate 6-semialdehyde + H+  (cytosol)
   Genes: mtv:RVBD_0781

4. 5-Oxopent-3-ene-1,2,5-tricarboxylate carboxy-lyase, EC 4.1.1.68
   5-Carboxy-2-oxohept-3-enedioate + H+ => 2-Hydroxyhepta-2,4-dienedioate + CO2  (cytosol)
   Genes: aad:TC41_0457

5. rxn02885, EC 5.3.2.M1, 5.3.3.-
   2-Oxohept-3-enedioate <=> 2-Hydroxyhepta-2,4-dienedioate  (cytosol)
   Genes: aad:TC41_0457

Genes: gvg:HMPREF0421_20841, gvh:HMPREF9231_0240, nop:Nos7524_1812, mtv:RVBD_0781, aad:TC41_0457

Subsystem: Tyrosine metabolism